One subsystem of AGORA2 Propionibacterium freudenreichii subsp shermanii CIRM BIA1, a genome-scale metabolic model of Propionibacterium freudenreichii subsp shermanii CIRM BIA1, version 2.01: 134 reactions and 70 genes.
Reactions are grouped by the subsystem they have in other AGORA2 strains.

1. 2-Demethylmenaquinone 8 uptake via ABC transporter
   2-Demethylmenaquinone 8 [extracellular] + ATP [cytoplasm] + H2O [cytoplasm] -> 2-Demethylmenaquinone 8 [cytoplasm] + ADP [cytoplasm] + H+ [cytoplasm] + phosphate [cytoplasm]

2. 2-Oxobutanoate transport via proton symport, reversible
   2-Oxobutanoate [extracellular] + H+ [extracellular] <-> 2-Oxobutanoate [cytoplasm] + H+ [cytoplasm]

3. N-Acetyl-D-glucosamine transport via PEP:Pyr PTS, EC 2.7.1.69
   N-acetyl-D-glucosamine [extracellular] + Phosphoenolpyruvate [cytoplasm] -> N-acetyl-D-glucosamine 6-phosphate(2-) [cytoplasm] + Pyruvate [cytoplasm]
   Genes: unknown gene and g.3231.peg.426 and g.3231.peg.372 and unknown gene

4. acetate transporter
   Acetate [extracellular] <-> Acetate [cytoplasm]

5. Adenosine Transport Cnt3
   Adenosine [extracellular] + H+ [extracellular] <-> Adenosine [cytoplasm] + H+ [cytoplasm]

6. 2-oxoglutarate reversible transport via symport
   2-Oxoglutarate [extracellular] + H+ [extracellular] <-> 2-Oxoglutarate [cytoplasm] + H+ [cytoplasm]
   Genes: g.3231.peg.1135

7. L-alanyl-L-aspartate transport via ABC system
   L-alanyl-L-aspartate [extracellular] + ATP [cytoplasm] + H2O [cytoplasm] -> ADP [cytoplasm] + L-alanyl-L-aspartate [cytoplasm] + H+ [cytoplasm] + phosphate [cytoplasm]
   Genes: g.3231.peg.517 or g.3231.peg.643 or g.3231.peg.1651

8. L-alanyl-L-glutamine transport via ABC system
   L-alanyl-L-glutamine [extracellular] + ATP [cytoplasm] + H2O [cytoplasm] -> ADP [cytoplasm] + L-alanyl-L-glutamine [cytoplasm] + H+ [cytoplasm] + phosphate [cytoplasm]
   Genes: g.3231.peg.517 or g.3231.peg.643 or g.3231.peg.1651

9. L-alanyl-L-glutamate transport via ABC system
   L-alanyl-L-glutamate [extracellular] + ATP [cytoplasm] + H2O [cytoplasm] -> ADP [cytoplasm] + L-alanyl-L-glutamate [cytoplasm] + H+ [cytoplasm] + phosphate [cytoplasm]
   Genes: g.3231.peg.517 or g.3231.peg.643 or g.3231.peg.1651

10. L-alanylglycine transport via ABC system
   L-alanylglycine [extracellular] + ATP [cytoplasm] + H2O [cytoplasm] -> ADP [cytoplasm] + L-alanylglycine [cytoplasm] + H+ [cytoplasm] + phosphate [cytoplasm]
   Genes: g.3231.peg.517 or g.3231.peg.643 or g.3231.peg.1651

11. L-alanyl-L-histidine transport via ABC system
   L-alanyl-L-histidine [extracellular] + ATP [cytoplasm] + H2O [cytoplasm] -> ADP [cytoplasm] + L-alanyl-L-histidine [cytoplasm] + H+ [cytoplasm] + phosphate [cytoplasm]
   Genes: g.3231.peg.517 or g.3231.peg.643 or g.3231.peg.1651

12. L-alanyl-L-leucine transport via ABC system
   L-alanyl-L-leucine [extracellular] + ATP [cytoplasm] + H2O [cytoplasm] -> ADP [cytoplasm] + L-alanyl-L-leucine [cytoplasm] + H+ [cytoplasm] + phosphate [cytoplasm]
   Genes: g.3231.peg.517 or g.3231.peg.643 or g.3231.peg.1651

13. Transport of Alanine via Pat4
   L-alanine [extracellular] <-> L-alanine [cytoplasm]
   Genes: 754252.3.39.peg or 754252.3.1962.peg

14. L-alanyl-L-threonine transport via ABC system
   L-alanyl-L-threonine [extracellular] + ATP [cytoplasm] + H2O [cytoplasm] -> ADP [cytoplasm] + L-alanyl-L-threonine [cytoplasm] + H+ [cytoplasm] + phosphate [cytoplasm]
   Genes: g.3231.peg.517 or g.3231.peg.643 or g.3231.peg.1651

15. L-alanine transport in via proton symport
   L-alanine [extracellular] + H+ [extracellular] -> L-alanine [cytoplasm] + H+ [cytoplasm]

16. arbutin transport via PEP:Pyr PTS
   Arbutin [extracellular] + Phosphoenolpyruvate [cytoplasm] -> Arbutin 6-phosphate [cytoplasm] + Pyruvate [cytoplasm]
   Genes: g.3231.peg.426 and g.3231.peg.424 and g.3231.peg.372 and g.3231.peg.424 and g.3231.peg.424

17. L-arganine reversible transport via proton symport
   L-arginine [extracellular] + H+ [extracellular] <-> L-arginine [cytoplasm] + H+ [cytoplasm]

18. L-asparagine reversible transport via proton symport
   L-asparagine [extracellular] + H+ [extracellular] <-> L-asparagine [cytoplasm] + H+ [cytoplasm]

19. L-aspartate transport in via proton symport
   L-aspartate [extracellular] + H+ [extracellular] -> L-aspartate [cytoplasm] + H+ [cytoplasm]

20. L-asparate transport via proton symport (3 H)
   L-aspartate [extracellular] + 3 H+ [extracellular] -> L-aspartate [cytoplasm] + 3 H+ [cytoplasm]
   Genes: (g.3231.peg.1564 or g.3231.peg.715) and unknown gene

21. Calcium transport via proton antiport, irreversible
   calcium(2+) [extracellular] + H+ [cytoplasm] -> calcium(2+) [cytoplasm] + H+ [extracellular]
   Genes: g.3231.peg.2259

22. Cobalamin secretion
   Cob(I)alamin [cytoplasm] -> Cob(I)alamin [extracellular]

23. cadmium transport out via ABC system, EC 3.6.3.3, 3.6.3.46
   ATP [cytoplasm] + Cadmium [cytoplasm] + H2O [cytoplasm] -> ADP [cytoplasm] + Cadmium [extracellular] + H+ [cytoplasm] + phosphate [cytoplasm]
   Genes: g.3231.peg.1672 or g.3231.peg.303

24. cadmium transport out via antiport, reversible
   Cadmium [cytoplasm] + H+ [extracellular] + potassium [extracellular] <-> Cadmium [extracellular] + H+ [cytoplasm] + potassium [cytoplasm]
   Genes: g.3231.peg.1782

25. potassium transport via uniport reversible (facilitated diffusion)
   potassium [extracellular] <-> potassium [cytoplasm]

26. potassium proton antiporter irreversible
   H+ [extracellular] + potassium [cytoplasm] -> H+ [cytoplasm] + potassium [extracellular]
   Genes: g.3231.peg.484 or g.3231.peg.377

27. Zinc transport out via antiport
   H+ [extracellular] + potassium [extracellular] + Zinc [cytoplasm] <-> H+ [cytoplasm] + potassium [cytoplasm] + Zinc [extracellular]
   Genes: g.3231.peg.1782

28. zinc transport via ABC system, EC 3.6.3.5
   ATP [cytoplasm] + H2O [cytoplasm] + Zinc [extracellular] -> ADP [cytoplasm] + H+ [cytoplasm] + phosphate [cytoplasm] + Zinc [cytoplasm]
   Genes: g.3231.peg.2089 and g.3231.peg.2239 and g.3231.peg.2073

29. L-cysteinylglycine transport via ABC system
   ATP [cytoplasm] + L-cysteinylglycine [extracellular] + H2O [cytoplasm] -> ADP [cytoplasm] + L-cysteinylglycine [cytoplasm] + H+ [cytoplasm] + phosphate [cytoplasm]
   Genes: g.3231.peg.517 or g.3231.peg.643 or g.3231.peg.1651

30. CO2 Transporter via Diffusion
   CO2 [extracellular] <-> CO2 [cytoplasm]

31. cobalt transport in/out via permease (no H+)
   Co2+ [cytoplasm] <-> Co2+ [extracellular]

32. Crotonobetaine transport
   crotonobetaine [cytoplasm] -> crotonobetaine [extracellular]

33. D-Alanine Transport via Proton Symport
   D-alanine [extracellular] + H+ [extracellular] <-> D-alanine [cytoplasm] + H+ [cytoplasm]
   Genes: ((g.3231.peg.1460 or g.3231.peg.1079) and unknown gene) or g.3231.peg.1460 or g.3231.peg.1079

34. Deoxyribose transport via ABC system
   ATP [cytoplasm] + 2-deoxy-D-ribose [extracellular] + H2O [cytoplasm] -> ADP [cytoplasm] + 2-deoxy-D-ribose [cytoplasm] + H+ [cytoplasm] + phosphate [cytoplasm]
   Genes: unknown genes and g.3231.peg.1477 and unknown gene

35. d_Serine transport via proton symport
   H+ [extracellular] + D-serine [extracellular] <-> H+ [cytoplasm] + D-serine [cytoplasm]
   Genes: g.3231.peg.1460 or g.3231.peg.1079

36. D-Lactate Transport via Proton Symport
   H+ [extracellular] + D-lactate [extracellular] <-> H+ [cytoplasm] + D-lactate [cytoplasm]

37. iron (II) transport via ABC system
   ATP [cytoplasm] + Fe2+ [extracellular] + H2O [cytoplasm] -> ADP [cytoplasm] + Fe2+ [cytoplasm] + H+ [cytoplasm] + phosphate [cytoplasm]
   Genes: g.3231.peg.7

38. iron (III) transport via ABC system, EC 3.6.3.30
   ATP [cytoplasm] + Fe3+ [extracellular] + H2O [cytoplasm] -> ADP [cytoplasm] + Fe3+ [cytoplasm] + H+ [cytoplasm] + phosphate [cytoplasm]

39. formate transport via diffusion
   Formate [extracellular] <-> Formate [cytoplasm]

40. D-fructose transport via PEP:Pyr PTS
   D-Fructose [extracellular] + Phosphoenolpyruvate [cytoplasm] -> D-Fructose 1-phosphate [cytoplasm] + Pyruvate [cytoplasm]
   Genes: g.3231.peg.426 and g.3231.peg.372 and unknown genes

41. Galactitol transport via PEP:Pyr PTS
   galactitol [extracellular] + Phosphoenolpyruvate [cytoplasm] -> Galactitol 1-phosphate [cytoplasm] + Pyruvate [cytoplasm]
   Genes: unknown gene and g.3231.peg.426 and g.3231.peg.372 and unknown genes

42. D-galactose transport via ABC system, EC 3.6.3.17
   ATP [cytoplasm] + D-Galactose [extracellular] + H2O [cytoplasm] -> ADP [cytoplasm] + D-Galactose [cytoplasm] + H+ [cytoplasm] + phosphate [cytoplasm]

43. Galactose Transport (Uniport)
   D-Galactose [extracellular] <-> D-Galactose [cytoplasm]
   Genes: 754252.3.246_11.peg

44. D-glucosamine transport via PEP:Pyr PTS
   D-Glucosamine [extracellular] + Phosphoenolpyruvate [cytoplasm] -> D-Glucosamine 6-phosphate [cytoplasm] + Pyruvate [cytoplasm]
   Genes: g.3231.peg.426 and g.3231.peg.372

45. gamma-butyrobetaine transport
   gamma-butyrobetaine [cytoplasm] -> gamma-butyrobetaine [extracellular]

46. D-glucose transport via ABC system, EC 3.6.3.17
   ATP [cytoplasm] + D-glucose [extracellular] + H2O [cytoplasm] -> ADP [cytoplasm] + D-glucose [cytoplasm] + H+ [cytoplasm] + phosphate [cytoplasm]

47. D-glucose transport via PEP:Pyr PTS
   D-glucose [extracellular] + Phosphoenolpyruvate [cytoplasm] -> D-Glucose 6-phosphate [cytoplasm] + Pyruvate [cytoplasm]
   Genes: unknown genes and g.3231.peg.426 and g.3231.peg.372 and unknown gene

48. L-glutamine reversible transport via proton symport
   L-glutamine [extracellular] + H+ [extracellular] <-> L-glutamine [cytoplasm] + H+ [cytoplasm]

49. 4-aminobutyrate/glutamate antiport
   4-Aminobutanoate [cytoplasm] + L-glutamate [extracellular] <-> 4-Aminobutanoate [extracellular] + L-glutamate [cytoplasm]
   Genes: g.3231.peg.1465

50. L-glutamate transport in via proton symport
   L-glutamate [extracellular] + H+ [extracellular] -> L-glutamate [cytoplasm] + H+ [cytoplasm]

51. Glycyl-L-asparagine transport via ABC system
   ATP [cytoplasm] + Glycyl-L-asparagine [extracellular] + H2O [cytoplasm] -> ADP [cytoplasm] + Glycyl-L-asparagine [cytoplasm] + H+ [cytoplasm] + phosphate [cytoplasm]
   Genes: g.3231.peg.517 or g.3231.peg.643 or g.3231.peg.1651

52. Glycyl-L-aspartate transport via ABC system
   ATP [cytoplasm] + Glycyl-L-aspartate [extracellular] + H2O [cytoplasm] -> ADP [cytoplasm] + Glycyl-L-aspartate [cytoplasm] + H+ [cytoplasm] + phosphate [cytoplasm]
   Genes: g.3231.peg.517 or g.3231.peg.643 or g.3231.peg.1651

53. Glycine betaine transport via ABC system
   ATP [cytoplasm] + glycine betaine [extracellular] + H2O [cytoplasm] -> ADP [cytoplasm] + glycine betaine [cytoplasm] + H+ [cytoplasm] + phosphate [cytoplasm]
   Genes: g.3231.peg.1337 or g.3231.peg.1198 or g.3231.peg.1871 or g.3231.peg.552

54. sn-Glycerol 3-phosphate transport via ABC system, EC 3.6.3.20
   ATP [cytoplasm] + Glycerol 3-phosphate [extracellular] + H2O [cytoplasm] -> ADP [cytoplasm] + Glycerol 3-phosphate [cytoplasm] + H+ [cytoplasm] + phosphate [cytoplasm]
   Genes: g.3231.peg.1666 or g.3231.peg.93 or g.3231.peg.757 or g.3231.peg.1778

55. glycerol-3-phosphate transport in via proton symport
   Glycerol 3-phosphate [extracellular] + H+ [extracellular] <-> Glycerol 3-phosphate [cytoplasm] + H+ [cytoplasm]
   Genes: g.3231.peg.1703

56. Gly-Cys ABC transporter
   ATP [cytoplasm] + Gly-Cys [extracellular] + H2O [cytoplasm] -> ADP [cytoplasm] + Gly-Cys [cytoplasm] + H+ [cytoplasm] + phosphate [cytoplasm]
   Genes: g.3231.peg.517 or g.3231.peg.643 or g.3231.peg.1651

57. Glycerol Transport via Channel
   Glycerol [cytoplasm] <-> Glycerol [extracellular]
   Genes: g.3231.peg.940

58. Glycyl-L-glutamine transport via ABC system
   ATP [cytoplasm] + Glycyl-L-glutamine [extracellular] + H2O [cytoplasm] -> ADP [cytoplasm] + Glycyl-L-glutamine [cytoplasm] + H+ [cytoplasm] + phosphate [cytoplasm]
   Genes: g.3231.peg.517 or g.3231.peg.643 or g.3231.peg.1651

59. Glycyl-L-glutamate transport via ABC system
   ATP [cytoplasm] + Glycyl-L-glutamate [extracellular] + H2O [cytoplasm] -> ADP [cytoplasm] + Glycyl-L-glutamate [cytoplasm] + H+ [cytoplasm] + phosphate [cytoplasm]
   Genes: g.3231.peg.517 or g.3231.peg.643 or g.3231.peg.1651

60. Transport of Glycylleucine by the Apical Pept1 Amino Acid Transporters
   Glycylleucine [extracellular] + H+ [extracellular] -> Glycylleucine [cytoplasm] + H+ [cytoplasm]
   Genes: g.3231.peg.517 or g.3231.peg.643 or g.3231.peg.1651

61. Glycyl-L-methionine transport via ABC system
   ATP [cytoplasm] + Glycyl-L-methionine [extracellular] + H2O [cytoplasm] -> ADP [cytoplasm] + Glycyl-L-methionine [cytoplasm] + H+ [cytoplasm] + phosphate [cytoplasm]
   Genes: g.3231.peg.517 or g.3231.peg.643 or g.3231.peg.1651

62. Glycyl-L-phenylalanine transport via ABC system
   ATP [cytoplasm] + Glycylphenylalanine [extracellular] + H2O [cytoplasm] -> ADP [cytoplasm] + Glycylphenylalanine [cytoplasm] + H+ [cytoplasm] + phosphate [cytoplasm]
   Genes: g.3231.peg.517 or g.3231.peg.643 or g.3231.peg.1651

63. Glycyl-L-proline transport via ABC system
   ATP [cytoplasm] + Glycylproline [extracellular] + H2O [cytoplasm] -> ADP [cytoplasm] + Glycylproline [cytoplasm] + H+ [cytoplasm] + phosphate [cytoplasm]
   Genes: g.3231.peg.517 or g.3231.peg.643 or g.3231.peg.1651

64. Glycyl-L-tyrosine transport via ABC system
   ATP [cytoplasm] + Glycyl-L-tyrosine [extracellular] + H2O [cytoplasm] -> ADP [cytoplasm] + Glycyl-L-tyrosine [cytoplasm] + H+ [cytoplasm] + phosphate [cytoplasm]
   Genes: g.3231.peg.517 or g.3231.peg.643 or g.3231.peg.1651

65. Glycine Reversible Transport via Proton Symport
   Glycine [extracellular] + H+ [extracellular] <-> Glycine [cytoplasm] + H+ [cytoplasm]
   Genes: 754252.3.1962_7.peg or 754252.3.39_7.peg

66. H2O Transport via Diffusion
   H2O [extracellular] <-> H2O [cytoplasm]

67. Heme transport via ABC system, EC 3.6.3.41
   ATP [cytoplasm] + H2O [cytoplasm] + Protoheme [extracellular] -> ADP [cytoplasm] + H+ [cytoplasm] + Protoheme [cytoplasm] + phosphate [cytoplasm]

68. Mercury (Hg+2) ABC transporter
   ATP [cytoplasm] + H2O [cytoplasm] + Hg2+ [cytoplasm] -> ADP [cytoplasm] + H+ [cytoplasm] + Hg2+ [extracellular] + phosphate [cytoplasm]
   Genes: g.3231.peg.1672 or g.3231.peg.303

69. Hypoxanthine Transport
   Hypoxanthine [extracellular] <-> Hypoxanthine [cytoplasm]
   Genes: g.3231.peg.164

70. L-isoleucine transport via ABC system
   ATP [cytoplasm] + H2O [cytoplasm] + L-isoleucine [extracellular] -> ADP [cytoplasm] + H+ [cytoplasm] + L-isoleucine [cytoplasm] + phosphate [cytoplasm]
   Genes: 754252.3.1074_24.peg or 754252.3.1075_25.peg or 754252.3.1076_26.peg or 754252.3.1077_23.peg or 754252.3.1078_22.peg

71. L-isoleucine reversible transport via proton symport
   H+ [extracellular] + L-isoleucine [extracellular] <-> H+ [cytoplasm] + L-isoleucine [cytoplasm]

72. Transport of Inositol via Proton Symport, EC 2.6.1.42
   H+ [extracellular] + myo-inositol [extracellular] <-> H+ [cytoplasm] + myo-inositol [cytoplasm]
   Genes: g.3231.peg.707 or g.3231.peg.1626

73. Isocaproate transport via proton symport
   H+ [extracellular] + Isocaproate [extracellular] <-> H+ [cytoplasm] + Isocaproate [cytoplasm]

74. Isovalerate transport via proton symport
   H+ [extracellular] + Isovalerate, 3-Methylbutanoate [extracellular] <-> H+ [cytoplasm] + Isovalerate, 3-Methylbutanoate [cytoplasm]

75. Lactulose transport via proton symport
   H+ [extracellular] + Lactulose [extracellular] <-> H+ [cytoplasm] + Lactulose [cytoplasm]
   Genes: 754252.3.246_11.peg

76. lactose transport via ABC system (import)
   ATP [cytoplasm] + H2O [cytoplasm] + Lactose [extracellular] -> ADP [cytoplasm] + H+ [cytoplasm] + Lactose [cytoplasm] + phosphate [cytoplasm]

77. L-leucine transport via ABC system
   ATP [cytoplasm] + H2O [cytoplasm] + L-leucine [extracellular] -> ADP [cytoplasm] + H+ [cytoplasm] + L-leucine [cytoplasm] + phosphate [cytoplasm]
   Genes: 754252.3.1074_24.peg or 754252.3.1075_25.peg or 754252.3.1076_26.peg or 754252.3.1077_23.peg or 754252.3.1078_22.peg

78. L-leucine reversible transport via proton symport
   H+ [extracellular] + L-leucine [extracellular] <-> H+ [cytoplasm] + L-leucine [cytoplasm]

79. L-lysine transport out via proton antiport reversible
   H+ [extracellular] + L-lysine [cytoplasm] <-> H+ [cytoplasm] + L-lysine [extracellular]
   Genes: g.3231.peg.139

80. L-Lactate Reversible Transport via Proton Symport
   H+ [extracellular] + L-lactate [extracellular] <-> H+ [cytoplasm] + L-lactate [cytoplasm]
   Genes: g.3231.peg.674

81. na1[c]/malate symporter
   L-malate [extracellular] + Sodium [extracellular] <-> L-malate [cytoplasm] + Sodium [cytoplasm]
   Genes: g.3231.peg.1135

82. maltose transport via PEP:Pyr PTS
   Maltose [extracellular] + Phosphoenolpyruvate [cytoplasm] -> Maltose 6-phosphate [cytoplasm] + Pyruvate [cytoplasm]
   Genes: g.3231.peg.426 and g.3231.peg.372 and unknown genes

83. L malate transport in via proton symport
   H+ [extracellular] + L-malate [extracellular] -> H+ [cytoplasm] + L-malate [cytoplasm]
   Genes: g.3231.peg.1135

84. mannose transport via ABC transporter
   ATP [cytoplasm] + H2O [cytoplasm] + D-Mannose [extracellular] -> ADP [cytoplasm] + H+ [cytoplasm] + D-Mannose [cytoplasm] + phosphate [cytoplasm]

85. D-mannose transport via PEP:Pyr PTS
   D-Mannose [extracellular] + Phosphoenolpyruvate [cytoplasm] -> D-Mannose 6-phosphate [cytoplasm] + Pyruvate [cytoplasm]
   Genes: g.3231.peg.426 and unknown genes and g.3231.peg.372 and g.3231.peg.508

86. L-methionyl-L-alanine transport via ABC system
   ATP [cytoplasm] + H2O [cytoplasm] + L-methionyl-L-alanine [extracellular] -> ADP [cytoplasm] + H+ [cytoplasm] + L-methionyl-L-alanine [cytoplasm] + phosphate [cytoplasm]
   Genes: g.3231.peg.517 or g.3231.peg.643 or g.3231.peg.1651

87. D-methionine transport via ABC system
   ATP [cytoplasm] + H2O [cytoplasm] + D-Methionine [extracellular] -> ADP [cytoplasm] + H+ [cytoplasm] + D-Methionine [cytoplasm] + phosphate [cytoplasm]
   Genes: g.3231.peg.1868 and g.3231.peg.1274 and unknown gene

88. L-methionine S-oxide transport via ABC system
   ATP [cytoplasm] + H2O [cytoplasm] + L-Methionine Sulfoxide [extracellular] -> ADP [cytoplasm] + H+ [cytoplasm] + L-Methionine Sulfoxide [cytoplasm] + phosphate [cytoplasm]
   Genes: g.3231.peg.1868 and g.3231.peg.1274 and unknown gene

89. L-methionine R-oxide transport via ABC system
   ATP [cytoplasm] + H2O [cytoplasm] + L-methionine-R-sulfoxide [extracellular] -> ADP [cytoplasm] + H+ [cytoplasm] + L-methionine-R-sulfoxide [cytoplasm] + phosphate [cytoplasm]
   Genes: g.3231.peg.1868 and g.3231.peg.1274 and unknown gene

90. Menaquinone Secretion/ Uptake (Menaquinone 8)
   Menaquinone 8 [cytoplasm] <-> Menaquinone 8 [extracellular]

91. mannitol transport via PEP:Pyr PTS
   D-Mannitol [extracellular] + Phosphoenolpyruvate [cytoplasm] -> D-Mannitol 1-phosphate [cytoplasm] + Pyruvate [cytoplasm]
   Genes: g.3231.peg.426 and unknown gene and g.3231.peg.372 and unknown genes

92. manganese transport in via proton symport
   H+ [extracellular] + Mn2+ [extracellular] -> H+ [cytoplasm] + Mn2+ [cytoplasm]
   Genes: g.3231.peg.1435

93. Menaquinone 7 secretion
   Menaquinone 7 [cytoplasm] -> Menaquinone 7 [extracellular]

94. Nicotinic acid transport by proton symport reversible
   H+ [cytoplasm] + Nicotinate [cytoplasm] <-> H+ [extracellular] + Nicotinate [extracellular]

95. sodium transport out via proton antiport
   H+ [extracellular] + Sodium [cytoplasm] -> H+ [cytoplasm] + Sodium [extracellular]
   Genes: g.3231.peg.1299

96. Transport of Ammonium ion, EC 3.2.1.18
   Ammonium [extracellular] <-> Ammonium [cytoplasm]

97. O2 Transport (Diffusion)
   O2 [extracellular] <-> O2 [cytoplasm]

98. Fatty Acid Transport via Diffusion
   octadecanoate (n-C18:0) [extracellular] <-> octadecanoate (n-C18:0) [cytoplasm]

99. Lead (Pb+2) ABC transporter
   ATP [cytoplasm] + H2O [cytoplasm] + Lead [cytoplasm] -> ADP [cytoplasm] + H+ [cytoplasm] + Lead [extracellular] + phosphate [cytoplasm]
   Genes: g.3231.peg.1672 or g.3231.peg.303

100. L-phenylalanine reversible transport via proton symport
   H+ [extracellular] + L-phenylalanine [extracellular] <-> H+ [cytoplasm] + L-phenylalanine [cytoplasm]
   Genes: 754252.3.217_17.peg or 754252.3.351_17.peg

101. phosphate transport via ABC system, EC 3.6.3.27
   ATP [cytoplasm] + H2O [cytoplasm] + phosphate [extracellular] -> ADP [cytoplasm] + H+ [cytoplasm] + 2 phosphate [cytoplasm]
   Genes: g.3231.peg.1214 and g.3231.peg.1451 and g.3231.peg.1143 and g.3231.peg.1401

102. Transport of Orthophosphate, EC 3.2.1.18
   H+ [extracellular] + phosphate [extracellular] <-> H+ [cytoplasm] + phosphate [cytoplasm]
   Genes: g.3231.peg.1536

103. Pantothenate sodium symporter
   Sodium [extracellular] + (R)-Pantothenate [extracellular] -> Sodium [cytoplasm] + (R)-Pantothenate [cytoplasm]

104. Propionate transport via proton symport reversible
   H+ [cytoplasm] + Propionate [cytoplasm] <-> H+ [extracellular] + Propionate [extracellular]

105. Diphosphate exporter
   Diphosphate [cytoplasm] -> Diphosphate [extracellular]
   Genes: g.3231.peg.1536

106. Ubiquinone-8 uptake via ABC transporter
   ATP [cytoplasm] + H2O [cytoplasm] + Ubiquinone-8 [extracellular] -> ADP [cytoplasm] + H+ [cytoplasm] + phosphate [cytoplasm] + Ubiquinone-8 [cytoplasm]

107. riboflavin transport in via proton symport reversible
   H+ [extracellular] + Riboflavin [extracellular] <-> H+ [cytoplasm] + Riboflavin [cytoplasm]

108. salicin transport via PEP:Pyr PTS
   Phosphoenolpyruvate [cytoplasm] + Salicin [extracellular] -> Pyruvate [cytoplasm] + Salicin 6-phosphate [cytoplasm]
   Genes: g.3231.peg.426 and g.3231.peg.424 and g.3231.peg.372 and g.3231.peg.424 and g.3231.peg.424

109. D sorbitol transport via PEPPyr PTS
   Phosphoenolpyruvate [cytoplasm] + D-glucitol [extracellular] -> Pyruvate [cytoplasm] + D-Sorbitol 6-phosphate [cytoplasm]
   Genes: g.3231.peg.426 and g.3231.peg.372 and unknown genes

110. L-serine reversible transport via proton symport
   H+ [extracellular] + L-serine [extracellular] <-> H+ [cytoplasm] + L-serine [cytoplasm]
   Genes: g.3231.peg.1460 or g.3231.peg.1079

111. Siroheme transport via ABC system
   ATP [cytoplasm] + H2O [cytoplasm] + Siroheme [extracellular] -> ADP [cytoplasm] + H+ [cytoplasm] + phosphate [cytoplasm] + Siroheme [cytoplasm]

112. spermidine transport via ABC system, EC 3.6.3.31
   ATP [cytoplasm] + H2O [cytoplasm] + Spermidine [extracellular] -> ADP [cytoplasm] + H+ [cytoplasm] + phosphate [cytoplasm] + Spermidine [cytoplasm]

113. sucrose transport via PEP:Pyr PTS, EC 2.7.1.69
   Phosphoenolpyruvate [cytoplasm] + Sucrose [extracellular] -> Pyruvate [cytoplasm] + Sucrose 6-phosphate [cytoplasm]
   Genes: g.3231.peg.426 and g.3231.peg.372 and unknown genes

114. L-threonine reversible transport via proton symport
   H+ [extracellular] + L-threonine [extracellular] <-> H+ [cytoplasm] + L-threonine [cytoplasm]

115. trehalose transport via PEP:Pyr PTS, EC 2.7.1.69
   Phosphoenolpyruvate [cytoplasm] + Trehalose [extracellular] -> Pyruvate [cytoplasm] + alpha,alpha-Trehalose 6-phosphate [cytoplasm]
   Genes: unknown gene and g.3231.peg.426 and g.3231.peg.372 and unknown gene

116. L-tryptophan reversible transport via proton symport
   H+ [extracellular] + L-tryptophan [extracellular] <-> H+ [cytoplasm] + L-tryptophan [cytoplasm]
   Genes: 754252.3.217_17.peg or 754252.3.351_17.peg

117. thiosulfate transport via ABC system, EC 3.6.3.25
   ATP [cytoplasm] + H2O [cytoplasm] + thiosulfate(2-) [extracellular] -> ADP [cytoplasm] + H+ [cytoplasm] + phosphate [cytoplasm] + thiosulfate(2-) [cytoplasm]
   Genes: g.3231.peg.1213 or g.3231.peg.1624

118. L-tyrosine reversible transport via proton symport
   H+ [extracellular] + L-tyrosine [extracellular] <-> H+ [cytoplasm] + L-tyrosine [cytoplasm]
   Genes: 754252.3.217_17.peg or 754252.3.351_17.peg

119. L-valine transport via ABC system
   ATP [cytoplasm] + H2O [cytoplasm] + L-valine [extracellular] -> ADP [cytoplasm] + H+ [cytoplasm] + phosphate [cytoplasm] + L-valine [cytoplasm]
   Genes: 754252.3.1074_24.peg or 754252.3.1075_25.peg or 754252.3.1076_26.peg or 754252.3.1077_23.peg or 754252.3.1078_22.peg

120. xanthine transport in via proton symport
   H+ [extracellular] + Xanthine [extracellular] <-> H+ [cytoplasm] + Xanthine [cytoplasm]
   Genes: 754252.3.2278.peg

121. Major Facilitator(MFS) TCDB:2.A.1.14.6
   Chloride [extracellular] <-> Chloride [cytoplasm]
   Genes: g.3231.peg.286

122. Adenosylcobalamin transport via ABC system
   Adenosylcobalamin [extracellular] + ATP [cytoplasm] + H2O [cytoplasm] -> Adenosylcobalamin [cytoplasm] + ADP [cytoplasm] + H+ [cytoplasm] + phosphate [cytoplasm]
   Genes: 754252.3.616_58.peg or 754252.3.618_59.peg

123. Release of B12 by SIMPle Diffusion
   Adenosylcobalamin [cytoplasm] -> Adenosylcobalamin [extracellular]

124. Copper transport via ABC system, EC 3.6.3.4
   ATP [cytoplasm] + Cu2+ [extracellular] + H2O [cytoplasm] -> ADP [cytoplasm] + Cu2+ [cytoplasm] + H+ [cytoplasm] + phosphate [cytoplasm]
   Genes: g.3231.peg.1672 or g.3231.peg.303

125. Copper export via ATPase, EC 3.6.3, 3.6.3.4
   ATP [cytoplasm] + Cu2+ [cytoplasm] + H2O [cytoplasm] -> ADP [cytoplasm] + Cu2+ [extracellular] + H+ [cytoplasm] + phosphate [cytoplasm]
   Genes: g.3231.peg.1672 or g.3231.peg.303

126. magnesium transport via ABC system, EC 3.6.3.2
   ATP [cytoplasm] + H2O [cytoplasm] + magnesium [extracellular] -> ADP [cytoplasm] + H+ [cytoplasm] + magnesium [cytoplasm] + phosphate [cytoplasm]

127. magnesium transport in/out via permease (no H+)
   magnesium [cytoplasm] <-> magnesium [extracellular]
   Genes: g.3231.peg.170

128. L-proline transport via ABC system
   ATP [cytoplasm] + H2O [cytoplasm] + L-proline [extracellular] -> ADP [cytoplasm] + H+ [cytoplasm] + phosphate [cytoplasm] + L-proline [cytoplasm]
   Genes: g.3231.peg.1337 or g.3231.peg.1198 or g.3231.peg.552

129. L-Proline Reversible Transport via Proton Symport
   H+ [extracellular] + L-proline [extracellular] <-> H+ [cytoplasm] + L-proline [cytoplasm]
   Genes: g.3231.peg.495

130. L-proline export via diffusion
   L-proline [cytoplasm] -> L-proline [extracellular]
   Genes: g.3231.peg.495

131. D-ribose transport out via ABC system
   ATP [cytoplasm] + H2O [cytoplasm] + D-ribose [cytoplasm] -> ADP [cytoplasm] + H+ [cytoplasm] + phosphate [cytoplasm] + D-ribose [extracellular]
   Genes: unknown genes and g.3231.peg.1477 and unknown gene

132. D-ribose transport via ABC system, EC 3.6.3.17
   ATP [cytoplasm] + H2O [cytoplasm] + D-ribose [extracellular] -> ADP [cytoplasm] + H+ [cytoplasm] + phosphate [cytoplasm] + D-ribose [cytoplasm]
   Genes: unknown genes and g.3231.peg.1477 and unknown gene

133. sulfate transport in via proton symport
   H+ [extracellular] + sulfate [extracellular] <-> H+ [cytoplasm] + sulfate [cytoplasm]

134. Active Transport
   ATP [cytoplasm] + H2O [cytoplasm] + sulfate [cytoplasm] -> ADP [cytoplasm] + H+ [cytoplasm] + phosphate [cytoplasm] + sulfate [extracellular]
   Genes: g.3231.peg.1181 and g.3231.peg.1624 and g.3231.peg.1213 and g.3231.peg.1070

Genes: g.3231.peg.426, g.3231.peg.372, 754252.3.616_58.peg, 754252.3.618_59.peg, g.3231.peg.1135, g.3231.peg.517, g.3231.peg.643, g.3231.peg.1651, 754252.3.39.peg, 754252.3.1962.peg, g.3231.peg.424, g.3231.peg.1564, g.3231.peg.715, g.3231.peg.2259, g.3231.peg.1672, g.3231.peg.303, g.3231.peg.1782, g.3231.peg.1460, g.3231.peg.1079, g.3231.peg.1477, g.3231.peg.7, 754252.3.246_11.peg, g.3231.peg.1465, g.3231.peg.1337, g.3231.peg.1198, g.3231.peg.1871, g.3231.peg.552, g.3231.peg.1666, g.3231.peg.93, g.3231.peg.757, g.3231.peg.1778, g.3231.peg.1703, g.3231.peg.940, 754252.3.1962_7.peg, 754252.3.39_7.peg, g.3231.peg.164, 754252.3.1074_24.peg, 754252.3.1075_25.peg, 754252.3.1076_26.peg, 754252.3.1077_23.peg, 754252.3.1078_22.peg, g.3231.peg.707, g.3231.peg.1626, g.3231.peg.484, g.3231.peg.377, g.3231.peg.139, g.3231.peg.674, g.3231.peg.508, g.3231.peg.1868, g.3231.peg.1274, g.3231.peg.170, g.3231.peg.1435, g.3231.peg.1299, 754252.3.217_17.peg, 754252.3.351_17.peg, g.3231.peg.1214, g.3231.peg.1451, g.3231.peg.1143, g.3231.peg.1401, g.3231.peg.1536, g.3231.peg.495, g.3231.peg.1213, g.3231.peg.1624, 754252.3.2278.peg, g.3231.peg.2089, g.3231.peg.2239, g.3231.peg.2073, g.3231.peg.1181, g.3231.peg.1070, g.3231.peg.286

Subsystem: Transport, extracellular